Path2Models BMID000000141996: Glycerolipid metabolism
Organism: Shewanella baltica (strain OS223)
11 reactions and 16 genes.
The model assigns no subsystems; reactions are grouped by the KEGG pathway of their KEGG reaction, so a group may be only a fragment of its pathway. Arrows are two-way because the pipeline did not curate directions.

1. ATP:(R)-glycerate 3-phosphotransferase, EC 2.7.1.31
   H(+) + 3-phospho-D-glycerate + ADP <-> D-glycerate + ATP  (intracellular)
   Genes: Sbal223_2773 or MetaCyc_GJ6Y_2875_MONOMER

2. D-Glyceraldehyde:NAD+ oxidoreductase, EC 1.2.1.3
   H2O + D-glyceraldehyde + NAD(+) <-> 2 H(+) + NADH(2-) + D-glycerate  (intracellular)
   Genes: Sbal223_0252

3. glycerol:NAD+ 2-oxidoreductase, EC 1.1.1.1, 1.1.1.14, 1.1.1.287, 1.1.1.6, 1.1.99.22
   H(+) + NADH(2-) + glycerone <-> NAD(+) + alditol  (intracellular)
   Genes: Sbal223_1007 or MetaCyc_GJ6Y_1029_MONOMER

4. ATP:glycerol 3-phosphotransferase, EC 2.7.1.30
   H(+) + sn-glycerol 3-phosphate(2-) + ADP <-> ATP + alditol  (intracellular)
   Genes: Sbal223_0416 or MetaCyc_GJ6Y_424_MONOMER

5. glycerol:NADP+ 2-oxidoreductase (glycerone-forming), EC 1.1.1.-, 1.1.1.156
   H(+) + glycerone + NADPH <-> NADP(+) + alditol  (intracellular)
   Genes: Sbal223_1007

6. sn-glycerol-3-phosphate phosphohydrolase, EC 3.1.3.21
   H2O + sn-glycerol 3-phosphate(2-) <-> alditol + phosphate  (intracellular)
   Genes: Sbal223_0416

7. 1-acylglycerol acylhydrolase, EC 3.1.1.23, 3.1.1.79
   H2O + a monoacylglycerol <-> H(+) + fatty acid anion + alditol  (intracellular)

8. triacylglycerol acylhydrolase, EC 3.1.1.3, 3.1.1.34, 3.1.1.79
   H2O + a triacylglycerol <-> H(+) + 1,2-diacyl-sn-glycerol + fatty acid anion  (intracellular)
   Genes: MetaCyc_GJ6Y_1490_MONOMER

9. acyl-CoA:1-acyl-sn-glycerol-3-phosphate 2-O-acyltransferase, EC 2.3.1.51
   a 1,2-diacylglycerol-3-phosphate + CoA <-> 1-acyl-sn-glycerol 3-phosphate + acyl-CoA  (intracellular)
   Genes: Sbal223_3739 or MetaCyc_GJ6Y_3854_MONOMER

10. acyl-CoA:sn-glycerol-3-phosphate 1-O-acyltransferase, EC 2.3.1.15
   CoA + 1-acyl-sn-glycerol 3-phosphate <-> acyl-CoA + sn-glycerol 3-phosphate(2-)  (intracellular)
   Genes: Sbal223_2651 or Sbal223_3164 or Sbal223_4109 or MetaCyc_GJ6Y_2750_MONOMER or MetaCyc_GJ6Y_3267_MONOMER or MetaCyc_GJ6Y_4241_MONOMER

11. ATP:glycerone phosphotransferase, EC 2.7.1.29
   H(+) + ADP + glycerone phosphate <-> ATP + glycerone  (intracellular)